# Cardiolipin Biosynthesis CL(a-15:0/a-15:0/i-16:0/i-20:0) (SMP0361562)

Organism: Homo sapiens
Category: Metabolite Pathway / Metabolic

## Reactions among these elements
1. Dihydroxyacetone phosphate + NADH => Glycerol 3-phosphate + NAD; enzyme: Glycerol-3-phosphate dehydrogenase [NAD(+)], cytoplasmic (GPD1)

## Proteins
Glycerol-3-phosphate dehydrogenase [NAD(+)], cytoplasmic (GPD1, P21695); 1-Acyl-sn-glycerol-3-phosphate acyltransferase epsilon (AGPAT5, Q9NUQ2); Phosphatidate cytidylyltransferase 2 (CDS2, O95674); CDP-diacylglycerol--glycerol-3-phosphate 3-phosphatidyltransferase, mitochondrial (PGS1, Q32NB8); Phosphatidylglycerophosphatase and protein-tyrosine phosphatase 1 (PTPMT1, Q8WUK0); Cardiolipin synthase (CRLS1, Q9UJA2); Glycerol-3-phosphate acyltransferase

## Genes in the diagram
GPAM

## Metabolites
Anteisopentadecanoyl-CoA; CDP-DG(a-15:0/a-15:0); CDP-DG(i-16:0/i-20:0); Coenzyme A; Cytidine monophosphate; Cytidine triphosphate; Dihydroxyacetone phosphate; Glycerol 3-phosphate; Hydrogen Ion; NAD; NADH; PG(16:0/16:0); Phosphate; Pyrophosphate; Water

## Description
Cardiolipin (CL) is an important component of the inner mitochondrial membrane where it constitutes about 20% of the total lipid composition. It is essential for the optimal function of numerous enzymes that are involved in mitochondrial energy metabolism (Wikipedia). Cardiolipin biosynthesis occurs mainly in the mitochondria, but there also exists an alternative synthesis route for CDP-diacylglycerol that takes place in the endoplasmic reticulum. This second route may supplement this pathway. All membrane-localized enzymes are coloured dark green in the image. First, dihydroxyacetone phosphate (or glycerone phosphate) from glycolysis is used by the cytosolic enzyme glycerol-3-phosphate dehydrogenase [NAD(+)] to synthesize sn-glycerol 3-phosphate. Second, the mitochondrial outer membrane enzyme glycerol-3-phosphate acyltransferase esterifies an acyl-group to the sn-1 position of sn-glycerol 3-phosphate to form 1-acyl-sn-glycerol 3-phosphate (lysophosphatidic acid or LPA). Third, the enzyme 1-acyl-sn-glycerol-3-phosphate acyltransferase converts LPA into phosphatidic acid (PA or 1,2-diacyl-sn-glycerol 3-phosphate) by esterifying an acyl-group to the sn-2 position of the glycerol backbone. PA is then transferred to the inner mitochondrial membrane to continue cardiolipin synthesis. Fourth, magnesium-dependent phosphatidate cytidylyltransferase catalyzes the conversion of PA into CDP-diacylglycerol. Fifth, CDP-diacylglycerol--glycerol-3-phosphate 3-phosphatidyltransferase synthesizes phosphatidylglycerophosphate (PGP). Sixth, phosphatidylglycerophosphatase and protein-tyrosine phosphatase dephosphorylates PGP to form phosphatidylglycerol (PG). Last, cardiolipin synthase catalyzes the synthesis of cardiolipin by transferring a phosphatidyl group from a second CDP-diacylglycerol to PG. It requires a divalent metal cation cofactor.

## References
PMID 16678169, PMID 21173190, PMID 22409430, PMID 18238778, PMID 16460752, PMID 24549054, PMID 7772607, PMID 14702039, PMID 17974005